Cardiolipin Biosynthesis CL(13:0/a-13:0/a-17:0/i-21:0) (SMP0270647)

Organism: Mus musculus
Category: Metabolite Pathway / Metabolic

Summary:
Cardiolipin (CL) is an important component of the inner mitochondrial membrane where it constitutes about 20% of the total lipid composition. It is essential for the optimal function of numerous enzymes that are involved in mitochondrial energy metabolism (Wikipedia). Cardiolipin biosynthesis occurs mainly in the mitochondria, but there also exists an alternative synthesis route for CDP-diacylglycerol that takes place in the endoplasmic reticulum. This second route may supplement this pathway. All membrane-localized enzymes are coloured dark green in the image. First, dihydroxyacetone phosphate (or glycerone phosphate) from glycolysis is used by the cytosolic enzyme glycerol-3-phosphate dehydrogenase [NAD(+)] to synthesize sn-glycerol 3-phosphate. Second, the mitochondrial outer membrane enzyme glycerol-3-phosphate acyltransferase esterifies an acyl-group to the sn-1 position of sn-glycerol 3-phosphate to form 1-acyl-sn-glycerol 3-phosphate (lysophosphatidic acid or LPA). Third, the enzyme 1-acyl-sn-glycerol-3-phosphate acyltransferase converts LPA into phosphatidic acid (PA or 1,2-diacyl-sn-glycerol 3-phosphate) by esterifying an acyl-group to the sn-2 position of the glycerol backbone. PA is then transferred to the inner mitochondrial membrane to continue cardiolipin synthesis. Fourth, magnesium-dependent phosphatidate cytidylyltransferase catalyzes the conversion of PA into CDP-diacylglycerol. Fifth, CDP-diacylglycerol--glycerol-3-phosphate 3-phosphatidyltransferase synthesizes phosphatidylglycerophosphate (PGP). Sixth, phosphatidylglycerophosphatase and protein-tyrosine phosphatase dephosphorylates PGP to form phosphatidylglycerol (PG). Last, cardiolipin synthase catalyzes the synthesis of cardiolipin by transferring a phosphatidyl group from a second CDP-diacylglycerol to PG. It requires a divalent metal cation cofactor.

References:
PMID 3027100, PMID 3755721, PMID 3015943, PMID 1721057, PMID 16682971, PMID 16141072